One subsystem of AGORA2 Blautia torques ERR2230104, a genome-scale metabolic model of Blautia torques ERR2230104, version 2.01: 10 reactions and 4 genes.

reaction | equation | compartment | EC | gene rule | PMID
Oxaloacetate synthase, reversible | Citrate + Coenzyme A + proton <=> Acetyl-CoA + Water + Oxaloacetate | cytosol | 2.3.3.1, 2.3.3.3, 4.1.3.7 | ERR2230104.contigs.RAST.CDS.1779 | -
Malate Dehydrogenase | L-malate + Nicotinamide adenine dinucleotide <=> proton + Nicotinamide adenine dinucleotide - reduced + Oxaloacetate | cytosol | 1.1.1.299, 1.1.1.37 | - | -
phosphoenolpyruvate carboxykinase | ATP + Oxaloacetate <=> ADP + Carbon dioxide + Phosphoenolpyruvate | cytosol | 4.1.1.49 | ERR2230104.contigs.RAST.CDS.1061 | -
succinate dehyrdogenase | Flavin adenine dinucleotide reduced + Ubiquinone-8 <=> Flavin adenine dinucleotide oxidized + Ubiquinol-8 | cytosol | 1.3.99.1 | - | -
fumarate reductase | Fumarate + Menaquinol 8 => Menaquinone 8 + Succinate | cytosol | 1.3.99.1 | - | -
succinate dehydrogenase | Flavin adenine dinucleotide oxidized + Succinate <=> Flavin adenine dinucleotide reduced + Fumarate | cytosol | 1.3.5.2 | - | -
fumarate reductase | 2-Demethylmenaquinol 8 + Fumarate => 2-Demethylmenaquinone 8 + Succinate | cytosol | 1.3.99.1 | - | -
succinate dehydrogenase (irreversible) | Ubiquinone-8 + Succinate => Fumarate + Ubiquinol-8 | cytosol | 1.3.5.2 | - | -
fumarate reductase | Fumarate + Ubiquinol-8 => Ubiquinone-8 + Succinate | cytosol | 1.3.99.1 | - | -
Fumarase | Fumarate + Water <=> L-malate | cytosol | 4.2.1.2 | ERR2230104.contigs.RAST.CDS.270 or ERR2230104.contigs.RAST.CDS.271 | -

Subsystem: Citric acid cycle